One subsystem of AGORA 1.03 Ralstonia sp. 5_7_47FAA, a genome-scale metabolic model of Ralstonia sp. 5_7_47FAA: 11 reactions and 10 genes.

- N6-(1,2-Dicarboxyethyl)-AMP <=> AMP + Fumarate in the cytosol. adenylsuccinate lyase (EC 4.3.2.2), encoded by 658664.3.peg.2736.
- (S)-2-[5-Amino-1-(5-phospho-D-ribosyl)imidazole-4-carboxamido]succinate <=> 5-Amino-1-(5-Phospho-D-ribosyl)imidazole-4-carboxamide + Fumarate in the cytosol. adenylosuccinate lyase (EC 4.3.2.2), encoded by 658664.3.peg.2736.
- 10-Formyltetrahydrofolate + 5-Amino-1-(5-Phospho-D-ribosyl)imidazole-4-carboxamide <=> 5-Formamido-1-(5-phospho-D-ribosyl)imidazole-4-carboxamide + 5,6,7,8-Tetrahydrofolate in the cytosol. Phosphoribosylaminoimidazolecarboxamide Formyltransferase (EC 2.1.2.3), encoded by 658664.3.peg.1385.
- Water + IMP <=> 5-Formamido-1-(5-phospho-D-ribosyl)imidazole-4-carboxamide in the cytosol. IMP Cyclohydrolase (EC 2.1.2.3, 3.5.4.10), encoded by 658664.3.peg.1385.
- L-glutamine + Water + 5-Phospho-alpha-D-ribose 1-diphosphate => L-glutamate(1-) + Diphosphate + 5-Phospho-beta-D-ribosylamine in the cytosol. Glutamine Phosphoribosyldiphosphate Amidotransferase (EC 2.4.2.14), encoded by 658664.3.peg.4942.
- ATP + Glycine + 5-Phospho-beta-D-ribosylamine => ADP + N1-(5-Phospho-D-ribosyl)glycinamide + proton + hydrogenphosphate in the cytosol. phosphoribosylglycinamide synthetase, encoded by 658664.3.peg.3211.
- 10-Formyltetrahydrofolate + N1-(5-Phospho-D-ribosyl)glycinamide => N2-Formyl-N1-(5-phospho-D-ribosyl)glycinamide + proton + 5,6,7,8-Tetrahydrofolate in the cytosol. phosphoribosylglycinamide formyltransferase, irreversible, encoded by 658664.3.peg.2938.
- ATP + N2-Formyl-N1-(5-phospho-D-ribosyl)glycinamide + L-glutamine + Water => ADP + 2-(Formamido)-N1-(5-phospho-D-ribosyl)acetamidine + L-glutamate(1-) + proton + hydrogenphosphate in the cytosol. Phosphoribosylformylglycinamidine Synthase (EC 6.3.5.3), encoded by 658664.3.peg.3416.
- ATP + 2-(Formamido)-N1-(5-phospho-D-ribosyl)acetamidine => ADP + 5-amino-1-(5-phospho-D-ribosyl)imidazole + 2 proton + hydrogenphosphate in the cytosol. phosphoribosylaminoimidazole synthase (EC 6.3.3.1), encoded by 658664.3.peg.2812.
- 5-amino-1-(5-phospho-D-ribosyl)imidazole + ATP + Bicarbonate => 5-amino-1-(5-phospho-D-ribosyl)imidazole-4-carboxylate + ADP + proton + hydrogenphosphate in the cytosol. Phosphoribosylaminoimidazole carboxylase, encoded by 658664.3.peg.2080 and 658664.3.peg.2081.
- 5-amino-1-(5-phospho-D-ribosyl)imidazole-4-carboxylate + L-aspartate(1-) + ATP => (S)-2-[5-Amino-1-(5-phospho-D-ribosyl)imidazole-4-carboxamido]succinate + ADP + proton + hydrogenphosphate in the cytosol. phosphoribosylaminoimidazolesuccinocarboxamide synthase (EC 6.3.2.6), encoded by 658664.3.peg.2079.

Genes: 658664.3.peg.2736, 658664.3.peg.1385, 658664.3.peg.2080, 658664.3.peg.2081, 658664.3.peg.2938, 658664.3.peg.4942, 658664.3.peg.3211, 658664.3.peg.2812, 658664.3.peg.2079, 658664.3.peg.3416

Subsystem: Purine synthesis